A KEGG organism pathway
Organism: Bacteroides uniformis (Prokaryotes > Bacteria > Bacteroidota > Bacteroides)
Derived from the reference map by orthology, which does not show that the pathway is active here.

## Reaction sequence 1
Step 1: Pyruvate => (S)-2-Acetolactate. (S)-2-Acetolactate + CO2 <=> 2 Pyruvate (R00226, EC 2.2.1.6). Catalysed by acetolactate synthase I/II/III large subunit: Bun01g_37770; acetolactate synthase I/III small subunit: Bun01g_37760.
Step 2: (S)-2-Acetolactate <=> 3-Hydroxy-3-methyl-2-oxobutanoic acid (R05071, EC 1.1.1.86). Catalysed by ketol-acid reductoisomerase: Bun01g_37740.
Step 3: 3-Hydroxy-3-methyl-2-oxobutanoic acid => (R)-2,3-Dihydroxy-3-methylbutanoate. (R)-2,3-Dihydroxy-3-methylbutanoate + NADP+ <=> 3-Hydroxy-3-methyl-2-oxobutanoic acid + NADPH + H+ (R04440, EC 1.1.1.86). Catalysed by ketol-acid reductoisomerase: Bun01g_37740.
  Alternative to steps 2-3: (S)-2-Acetolactate => (R)-2,3-Dihydroxy-3-methylbutanoate. (R)-2,3-Dihydroxy-3-methylbutanoate + NADP+ <=> (S)-2-Acetolactate + NADPH + H+ (R04439, EC 1.1.1.86). Catalysed by ketol-acid reductoisomerase: Bun01g_37740.
Step 4: (R)-2,3-Dihydroxy-3-methylbutanoate => 3-Methyl-2-oxobutanoic acid. (R)-2,3-Dihydroxy-3-methylbutanoate <=> 3-Methyl-2-oxobutanoic acid + H2O (R04441, EC 4.2.1.9). Catalysed by dihydroxy-acid dehydratase: ilvD (Bun01g_37780).
Step 5: 3-Methyl-2-oxobutanoic acid <=> L-Valine. L-Valine + 2-Oxoglutarate <=> 3-Methyl-2-oxobutanoic acid + L-Glutamate (R01214, EC 2.6.1.42). Catalysed by branched-chain amino acid aminotransferase: Bun01g_01310.
Step 6: New starting compound: 2-Oxobutanoate => (S)-2-Aceto-2-hydroxybutanoate. Pyruvate + 2-Oxobutanoate <=> (S)-2-Aceto-2-hydroxybutanoate + CO2 (R08648, EC 2.2.1.6). Catalysed by acetolactate synthase I/II/III large subunit: Bun01g_37770; acetolactate synthase I/III small subunit: Bun01g_37760.
Step 7: (S)-2-Aceto-2-hydroxybutanoate <=> (R)-3-Hydroxy-3-methyl-2-oxopentanoate (R05069, EC 1.1.1.86). Catalysed by ketol-acid reductoisomerase: Bun01g_37740.
Step 8: (R)-3-Hydroxy-3-methyl-2-oxopentanoate => (R)-2,3-Dihydroxy-3-methylpentanoate. (R)-2,3-Dihydroxy-3-methylpentanoate + NADP+ <=> (R)-3-Hydroxy-3-methyl-2-oxopentanoate + NADPH + H+ (R05068, EC 1.1.1.86). Catalysed by ketol-acid reductoisomerase: Bun01g_37740.
Step 9: (R)-2,3-Dihydroxy-3-methylpentanoate => (S)-3-Methyl-2-oxopentanoic acid. (R)-2,3-Dihydroxy-3-methylpentanoate <=> (S)-3-Methyl-2-oxopentanoic acid + H2O (R05070, EC 4.2.1.9). Catalysed by dihydroxy-acid dehydratase: ilvD.
Step 10: (S)-3-Methyl-2-oxopentanoic acid <=> L-Isoleucine. L-Isoleucine + 2-Oxoglutarate <=> (S)-3-Methyl-2-oxopentanoic acid + L-Glutamate (R02199, EC 2.6.1.42). Catalysed by branched-chain amino acid aminotransferase: Bun01g_01310.

## Reaction sequence 2
Step 1: L-Aspartate => 4-Phospho-L-aspartate. ATP + L-Aspartate <=> ADP + 4-Phospho-L-aspartate (R00480, EC 2.7.2.4). Catalysed by aspartate kinase: Bun01g_02440, lysC (Bun01g_24090), Bun01g_31430; bifunctional aspartokinase / homoserine dehydrogenase 1: thrA (Bun01g_13630).
Step 2: 4-Phospho-L-aspartate => L-Aspartate 4-semialdehyde. L-Aspartate 4-semialdehyde + Orthophosphate + NADP+ <=> 4-Phospho-L-aspartate + NADPH + H+ (R02291, EC 1.2.1.11). Catalysed by aspartate-semialdehyde dehydrogenase: asd (Bun01g_03560).
Step 3: L-Aspartate 4-semialdehyde => (2S,4S)-4-Hydroxy-2,3,4,5-tetrahydrodipicolinate. L-Aspartate 4-semialdehyde + Pyruvate <=> (2S,4S)-4-Hydroxy-2,3,4,5-tetrahydrodipicolinate + H2O (R10147, EC 4.3.3.7). Catalysed by 4-hydroxy-tetrahydrodipicolinate synthase: dapA_1 (Bun01g_24110), dapA_2 (Bun01g_28190).
Step 4: (2S,4S)-4-Hydroxy-2,3,4,5-tetrahydrodipicolinate => 2,3,4,5-Tetrahydrodipicolinate. 2,3,4,5-Tetrahydrodipicolinate + NAD+ + H2O <=> (2S,4S)-4-Hydroxy-2,3,4,5-tetrahydrodipicolinate + NADH + H+ (R04198, EC 1.17.1.8). Catalysed by 4-hydroxy-tetrahydrodipicolinate reductase: Bun01g_09380, Bun01g_24100. Alternatively: 2,3,4,5-Tetrahydrodipicolinate + NADP+ + H2O <=> (2S,4S)-4-Hydroxy-2,3,4,5-tetrahydrodipicolinate + NADPH + H+ (R04199, EC 1.17.1.8). Catalysed by 4-hydroxy-tetrahydrodipicolinate reductase: Bun01g_09380, Bun01g_24100.
Step 5: 2,3,4,5-Tetrahydrodipicolinate => LL-2,6-Diaminoheptanedioate. LL-2,6-Diaminoheptanedioate + 2-Oxoglutarate <=> 2,3,4,5-Tetrahydrodipicolinate + L-Glutamate + H2O (R07613, EC 2.6.1.83). Catalysed by LL-diaminopimelate aminotransferase: Bun01g_00830, dapL (Bun01g_29260).
Step 6: LL-2,6-Diaminoheptanedioate <=> meso-2,6-Diaminoheptanedioate (R02735, EC 5.1.1.7). Catalysed by diaminopimelate epimerase: dapF (Bun01g_29250).
Step 7: meso-2,6-Diaminoheptanedioate => L-Lysine. meso-2,6-Diaminoheptanedioate <=> L-Lysine + CO2 (R00451, EC 4.1.1.20). Catalysed by diaminopimelate decarboxylase: lysA (Bun01g_31420).

## Reaction sequence 3
Step 1: 5-Phospho-alpha-D-ribose 1-diphosphate => 1-(5-Phospho-D-ribosyl)-ATP. 1-(5-Phospho-D-ribosyl)-ATP + Diphosphate <=> ATP + 5-Phospho-alpha-D-ribose 1-diphosphate (R01071, EC 2.4.2.17). Catalysed by ATP phosphoribosyltransferase: hisG (Bun01g_33870).
Step 2: 1-(5-Phospho-D-ribosyl)-ATP => Phosphoribosyl-AMP. 1-(5-Phospho-D-ribosyl)-ATP + H2O <=> Phosphoribosyl-AMP + Diphosphate (R04035, EC 3.6.1.31). Catalysed by phosphoribosyl-AMP cyclohydrolase / phosphoribosyl-ATP pyrophosphohydrolase: hisI (Bun01g_31450).
Step 3: Phosphoribosyl-AMP => 5-(5-Phospho-D-ribosylaminoformimino)-1-(5-phosphoribosyl)-imidazole-4-carboxamide. Phosphoribosyl-AMP + H2O <=> 5-(5-Phospho-D-ribosylaminoformimino)-1-(5-phosphoribosyl)-imidazole-4-carboxamide (R04037, EC 3.5.4.19). Catalysed by phosphoribosyl-AMP cyclohydrolase / phosphoribosyl-ATP pyrophosphohydrolase: hisI.
Step 4: 5-(5-Phospho-D-ribosylaminoformimino)-1-(5-phosphoribosyl)-imidazole-4-carboxamide <=> N-(5'-Phospho-D-1'-ribulosylformimino)-5-amino-1-(5''-phospho-D-ribosyl)-4-imidazolecarboxamide (R04640, EC 5.3.1.16). Catalysed by phosphoribosylformimino-5-aminoimidazole carboxamide ribotide isomerase: hisA (Bun01g_31470).
Step 5: N-(5'-Phospho-D-1'-ribulosylformimino)-5-amino-1-(5''-phospho-D-ribosyl)-4-imidazolecarboxamide => D-erythro-1-(Imidazol-4-yl)glycerol 3-phosphate. N-(5'-Phospho-D-1'-ribulosylformimino)-5-amino-1-(5''-phospho-D-ribosyl)-4-imidazolecarboxamide + L-Glutamine <=> D-erythro-1-(Imidazol-4-yl)glycerol 3-phosphate + 1-(5'-Phosphoribosyl)-5-amino-4-imidazolecarboxamide + L-Glutamate (R04558, EC 4.3.2.10). Catalysed by imidazole glycerol-phosphate synthase subunit HisF: hisF (Bun01g_31460); imidazole glycerol-phosphate synthase subunit HisH: hisH (Bun01g_31480).
Step 6: D-erythro-1-(Imidazol-4-yl)glycerol 3-phosphate => 3-(Imidazol-4-yl)-2-oxopropyl phosphate. D-erythro-1-(Imidazol-4-yl)glycerol 3-phosphate <=> 3-(Imidazol-4-yl)-2-oxopropyl phosphate + H2O (R03457, EC 4.2.1.19). Catalysed by imidazoleglycerol-phosphate dehydratase / histidinol-phosphatase: hisB (Bun01g_33840).
Step 7: 3-(Imidazol-4-yl)-2-oxopropyl phosphate => L-Histidinol phosphate. L-Histidinol phosphate + 2-Oxoglutarate <=> 3-(Imidazol-4-yl)-2-oxopropyl phosphate + L-Glutamate (R03243, EC 2.6.1.9). Catalysed by histidinol-phosphate aminotransferase: hisC_1 (Bun01g_09770), hisC_2 (Bun01g_33850).
Step 8: L-Histidinol phosphate => L-Histidinol. L-Histidinol phosphate + H2O <=> L-Histidinol + Orthophosphate (R03013, EC 3.1.3.15). Catalysed by imidazoleglycerol-phosphate dehydratase / histidinol-phosphatase: hisB; histidinol-phosphatase (PHP family): Bun01g_17160, Bun01g_21200.
Step 9: L-Histidinol => L-Histidinal. L-Histidinol + NAD+ <=> L-Histidinal + NADH + H+ (R03012, EC 1.1.1.23). Catalysed by histidinol dehydrogenase: hisD (Bun01g_33860).
Step 10: L-Histidinal => L-Histidine. L-Histidinal + H2O + NAD+ <=> L-Histidine + NADH + H+ (R01163, EC 1.1.1.23). Catalysed by histidinol dehydrogenase: hisD.

## Reaction sequence 4
Step 1: Chorismate => Anthranilate. Chorismate + Ammonia <=> Anthranilate + Pyruvate + H2O (R00985, EC 4.1.3.27). Catalysed by anthranilate synthase component I: Bun01g_29340; anthranilate synthase component II: pabA (Bun01g_29350). Alternatively: Chorismate + L-Glutamine <=> Anthranilate + Pyruvate + L-Glutamate (R00986, EC 4.1.3.27). Catalysed by anthranilate synthase component I: Bun01g_29340; anthranilate synthase component II: pabA.
Step 2: Anthranilate => N-(5-Phospho-D-ribosyl)anthranilate. N-(5-Phospho-D-ribosyl)anthranilate + Diphosphate <=> Anthranilate + 5-Phospho-alpha-D-ribose 1-diphosphate (R01073, EC 2.4.2.18). Catalysed by anthranilate phosphoribosyltransferase: trpD (Bun01g_29360).
Step 3: N-(5-Phospho-D-ribosyl)anthranilate <=> 1-(2-Carboxyphenylamino)-1-deoxy-D-ribulose 5-phosphate (R03509, EC 5.3.1.24). Catalysed by phosphoribosylanthranilate isomerase: trpF (Bun01g_29380).
Step 4: 1-(2-Carboxyphenylamino)-1-deoxy-D-ribulose 5-phosphate => Indoleglycerol phosphate. 1-(2-Carboxyphenylamino)-1-deoxy-D-ribulose 5-phosphate <=> Indoleglycerol phosphate + CO2 + H2O (R03508, EC 4.1.1.48). Catalysed by indole-3-glycerol phosphate synthase: Bun01g_29370.
Step 5: Indoleglycerol phosphate => L-Tryptophan. L-Serine + Indoleglycerol phosphate <=> L-Tryptophan + D-Glyceraldehyde 3-phosphate + H2O (R02722, EC 4.2.1.20). Catalysed by tryptophan synthase alpha chain: trpA (Bun01g_29390); tryptophan synthase beta chain: trpB (Bun01g_29330); tryptophan synthase beta chain: Bun01g_33260.

## Reaction sequence 5
Step 1: Glycerone phosphate <=> D-Glyceraldehyde 3-phosphate. D-Glyceraldehyde 3-phosphate <=> Glycerone phosphate (R01015, EC 5.3.1.1). Catalysed by triosephosphate isomerase (TIM): tpiA (Bun01g_00890).
Step 2: D-Glyceraldehyde 3-phosphate <=> 3-Phospho-D-glyceroyl phosphate. D-Glyceraldehyde 3-phosphate + Orthophosphate + NAD+ <=> 3-Phospho-D-glyceroyl phosphate + NADH + H+ (R01061, EC 1.2.1.12). Catalysed by glyceraldehyde 3-phosphate dehydrogenase (phosphorylating): Bun01g_17220.
Step 3: 3-Phospho-D-glyceroyl phosphate <=> 3-Phospho-D-glycerate. ATP + 3-Phospho-D-glycerate <=> ADP + 3-Phospho-D-glyceroyl phosphate (R01512, EC 2.7.2.3). Catalysed by phosphoglycerate kinase: pgk (Bun01g_19380).
Step 4: 3-Phospho-D-glycerate <=> 2-Phospho-D-glycerate. 2-Phospho-D-glycerate <=> 3-Phospho-D-glycerate (R01518, EC 5.4.2.11, 5.4.2.12). Catalysed by 2,3-bisphosphoglycerate-dependent phosphoglycerate mutase: gpmA1 (Bun01g_18510), gpmA (Bun01g_29800); 2,3-bisphosphoglycerate-independent phosphoglycerate mutase: gpmI (Bun01g_04580); 2,3-bisphosphoglycerate-independent phosphoglycerate mutase: Bun01g_13640.
Step 5: 2-Phospho-D-glycerate <=> Phosphoenolpyruvate. 2-Phospho-D-glycerate <=> Phosphoenolpyruvate + H2O (R00658, EC 4.2.1.11). Catalysed by enolase 1/2/3: eno_1 (Bun01g_20720), eno_2 (Bun01g_31720).
Step 6: Phosphoenolpyruvate => Pyruvate. ATP + Pyruvate <=> ADP + Phosphoenolpyruvate (R00200, EC 2.7.1.40). Catalysed by pyruvate kinase: Bun01g_05600.

## Reaction sequence 6
Step 1: D-Fructose 6-phosphate + D-Glyceraldehyde 3-phosphate <=> D-Erythrose 4-phosphate + D-Xylulose 5-phosphate (R01067, EC 2.2.1.1). Catalysed by transketolase: Bun01g_21740.
Step 2: D-Erythrose 4-phosphate + D-Fructose 6-phosphate <=> Sedoheptulose 7-phosphate + D-Glyceraldehyde 3-phosphate. Sedoheptulose 7-phosphate + D-Glyceraldehyde 3-phosphate <=> D-Erythrose 4-phosphate + D-Fructose 6-phosphate (R08575, EC 2.2.1.2). Catalysed by transaldolase: tal (Bun01g_19510).
Step 3: Sedoheptulose 7-phosphate + D-Glyceraldehyde 3-phosphate <=> D-Ribose 5-phosphate + D-Xylulose 5-phosphate (R01641, EC 2.2.1.1). Catalysed by transketolase: Bun01g_21740.
Step 4: D-Xylulose 5-phosphate <=> D-Ribulose 5-phosphate. D-Ribulose 5-phosphate <=> D-Xylulose 5-phosphate (R01529, EC 5.1.3.1). Catalysed by ribulose-phosphate 3-epimerase: Bun01g_00600.
Step 5: D-Ribulose 5-phosphate <=> D-Ribose 5-phosphate. D-Ribose 5-phosphate <=> D-Ribulose 5-phosphate (R01056, EC 5.3.1.6). Catalysed by ribose 5-phosphate isomerase A: Bun01g_27140; ribose 5-phosphate isomerase B: Bun01g_21730.

## Reaction sequence 7
Step 1: Pyruvate => (R)-2-Methylmalate. Acetyl-CoA + Pyruvate + H2O <=> (R)-2-Methylmalate + CoA (R07399, EC 2.3.3.21). Catalysed by (R)-citramalate synthase: Bun01g_17800.
Step 2: (R)-2-Methylmalate => 2-Methylmaleate. (R)-2-Methylmalate <=> 2-Methylmaleate + H2O (R03896, EC 4.2.1.35). Catalysed by 3-isopropylmalate/(R)-2-methylmalate dehydratase large subunit: leuC (Bun01g_17780); 3-isopropylmalate/(R)-2-methylmalate dehydratase small subunit: Bun01g_17790.
Step 3: 2-Methylmaleate => D-erythro-3-Methylmalate. 2-Methylmaleate + H2O <=> D-erythro-3-Methylmalate (R03898, EC 4.2.1.35). Catalysed by 3-isopropylmalate/(R)-2-methylmalate dehydratase large subunit: leuC; 3-isopropylmalate/(R)-2-methylmalate dehydratase small subunit: Bun01g_17790.
Step 4: D-erythro-3-Methylmalate => 2-Oxobutanoate. 2-Oxobutanoate + CO2 + NADH + H+ <=> D-erythro-3-Methylmalate + NAD+ (R00994, EC 1.1.1.85). Catalysed by 3-isopropylmalate dehydrogenase: leuB (Bun01g_17820).

## Reaction sequence 8
Step 1: 3-Phospho-D-glycerate <=> 3-Phosphonooxypyruvate. 3-Phospho-D-glycerate + NAD+ <=> 3-Phosphonooxypyruvate + NADH + H+ (R01513, EC 1.1.1.95). Catalysed by D-3-phosphoglycerate dehydrogenase / 2-oxoglutarate reductase: Bun01g_23700.
Step 2: 3-Phosphonooxypyruvate <=> O-Phospho-L-serine. O-Phospho-L-serine + 2-Oxoglutarate <=> 3-Phosphonooxypyruvate + L-Glutamate (R04173, EC 2.6.1.52). Catalysed by phosphoserine aminotransferase: serC (Bun01g_23690).
Step 3: O-Phospho-L-serine => L-Serine. O-Phospho-L-serine + H2O <=> L-Serine + Orthophosphate (R00582, EC 3.1.3.3). Catalysed by phosphoserine phosphatase: Bun01g_27820.

## Reaction sequence 9
Step 1: Oxaloacetate + Acetyl-CoA => Citrate. Citrate + CoA <=> Acetyl-CoA + H2O + Oxaloacetate (R00351, EC 2.3.3.1). Catalysed by citrate synthase: Bun01g_37700.
Step 2: Citrate => Isocitrate. Citrate <=> cis-Aconitate + H2O (R01325, EC 4.2.1.3). Catalysed by aconitate hydratase: Bun01g_37720. Then: Isocitrate <=> cis-Aconitate + H2O (R01900, EC 4.2.1.3). Catalysed by aconitate hydratase: Bun01g_37720. Alternatively: Citrate <=> Isocitrate (R01324, EC 4.2.1.3). Catalysed by aconitate hydratase: Bun01g_37720.
Step 3: Isocitrate => 2-Oxoglutarate. Isocitrate + NADP+ <=> Oxalosuccinate + NADPH + H+ (R01899, EC 1.1.1.42). Catalysed by isocitrate dehydrogenase: Bun01g_37710. Then: Oxalosuccinate <=> 2-Oxoglutarate + CO2 (R00268, EC 1.1.1.42). Catalysed by isocitrate dehydrogenase: Bun01g_37710. Alternatively: Isocitrate + NADP+ <=> 2-Oxoglutarate + CO2 + NADPH + H+ (R00267, EC 1.1.1.42). Catalysed by isocitrate dehydrogenase: Bun01g_37710.

## Reaction sequence 10
Step 1: L-Glutamate => L-Glutamyl 5-phosphate. ATP + L-Glutamate <=> ADP + L-Glutamyl 5-phosphate (R00239, EC 2.7.2.11). Catalysed by glutamate 5-kinase: proB (Bun01g_03210).
Step 2: L-Glutamyl 5-phosphate => L-Glutamate 5-semialdehyde. L-Glutamate 5-semialdehyde + Orthophosphate + NADP+ <=> L-Glutamyl 5-phosphate + NADPH + H+ (R03313, EC 1.2.1.41). Catalysed by glutamate-5-semialdehyde dehydrogenase: proA (Bun01g_03220).
Step 3: L-Glutamate 5-semialdehyde => (S)-1-Pyrroline-5-carboxylate. L-Glutamate 5-semialdehyde <=> (S)-1-Pyrroline-5-carboxylate + H2O (R03314). Non-enzymatic.
Step 4: (S)-1-Pyrroline-5-carboxylate => L-Proline. L-Proline + NADP+ <=> (S)-1-Pyrroline-5-carboxylate + NADPH + H+ (R01251, EC 1.5.1.2). Catalysed by pyrroline-5-carboxylate reductase: proC (Bun01g_03040).

## Reaction sequence 11
Step 1: L-Serine => O-Acetyl-L-serine. L-Serine + Acetyl-CoA <=> O-Acetyl-L-serine + CoA (R00586, EC 2.3.1.30). Catalysed by serine O-acetyltransferase: Bun01g_06600.
Step 2: O-Acetyl-L-serine + Hydrogen sulfide => L-Cysteine. O-Acetyl-L-serine + Hydrogen sulfide <=> L-Cysteine + Acetate (R00897, EC 2.5.1.47). Catalysed by cysteine synthase: Bun01g_06590, Bun01g_17830.

## Reaction sequence 12 (genes listed for only part of it)
Step 1: L-Aspartate => 4-Phospho-L-aspartate. Reaction R00480 (Bun01g_02440, lysC, Bun01g_31430, thrA), as in step 1 of reaction sequence 2.
Step 2: 4-Phospho-L-aspartate => L-Aspartate 4-semialdehyde. Reaction R02291 (asd), as in step 2 of reaction sequence 2.
Step 3: L-Aspartate 4-semialdehyde => L-Homoserine. L-Homoserine + NAD+ <=> L-Aspartate 4-semialdehyde + NADH + H+ (R01773, EC 1.1.1.3). Catalysed by bifunctional aspartokinase / homoserine dehydrogenase 1: thrA. Alternatively: L-Homoserine + NADP+ <=> L-Aspartate 4-semialdehyde + NADPH + H+ (R01775, EC 1.1.1.3). Catalysed by bifunctional aspartokinase / homoserine dehydrogenase 1: thrA.
Step 4: L-Homoserine => O-Succinyl-L-homoserine. Succinyl-CoA + L-Homoserine <=> CoA + O-Succinyl-L-homoserine (R01777, EC 2.3.1.46). Catalysed by homoserine O-succinyltransferase/O-acetyltransferase: metA (Bun01g_13510).
Step 5: O-Succinyl-L-homoserine => L-Cystathionine. Reaction R03260. No gene is listed for this step.
Step 6: From the product of step 3: L-Homoserine => O-Phospho-L-homoserine. Reaction R01771. No gene is listed for this step.
Step 7: O-Phospho-L-homoserine => L-Cystathionine. Reaction R13363. No gene is listed for this step.
Step 8: L-Cystathionine => L-Homocysteine. L-Cystathionine + H2O <=> L-Homocysteine + Ammonia + Pyruvate (R01286, EC 4.4.1.13). Catalysed by cysteine-S-conjugate beta-lyase: Bun01g_16370, Bun01g_24980.
Step 9: L-Homocysteine => L-Methionine. 5-Methyltetrahydrofolate + L-Homocysteine <=> Tetrahydrofolate + L-Methionine (R00946, EC 2.1.1.13). Catalysed by 5-methyltetrahydrofolate--homocysteine methyltransferase: Bun01g_35560.

## Reaction sequence 13 (genes listed for only part of it)
Step 1: L-Glutamate => N-Acetyl-L-glutamate. Reaction R00259. No gene is listed for this step.
Step 2: N-Acetyl-L-glutamate => N-Acetyl-L-glutamate 5-phosphate. ATP + N-Acetyl-L-glutamate <=> ADP + N-Acetyl-L-glutamate 5-phosphate (R02649, EC 2.7.2.8). Catalysed by acetylglutamate kinase: argB (Bun01g_10100).
Step 3: N-Acetyl-L-glutamate 5-phosphate => N-Acetyl-L-glutamate 5-semialdehyde. N-Acetyl-L-glutamate 5-semialdehyde + Orthophosphate + NADP+ <=> N-Acetyl-L-glutamate 5-phosphate + NADPH + H+ (R03443, EC 1.2.1.38). Catalysed by N-acetyl-gamma-glutamyl-phosphate reductase: argC (Bun01g_03020).
Step 4: N-Acetyl-L-glutamate 5-semialdehyde => N-Acetylornithine. N-Acetylornithine + 2-Oxoglutarate <=> N-Acetyl-L-glutamate 5-semialdehyde + L-Glutamate (R02283, EC 2.6.1.11). Catalysed by acetylornithine/N-succinyldiaminopimelate aminotransferase: Bun01g_03030.
Step 5: N-Acetylornithine + Carbamoyl phosphate => N-Acetyl-L-citrulline. Reaction R07245. No gene is listed for this step.
Step 6: N-Acetyl-L-citrulline => L-Citrulline. N-Acetyl-L-citrulline + H2O <=> Acetate + L-Citrulline (R09107, EC 3.5.1.16). Catalysed by acetylornithine deacetylase: Bun01g_04290.
Step 7: L-Citrulline + L-Aspartate => N-(L-Arginino)succinate. ATP + L-Citrulline + L-Aspartate <=> AMP + Diphosphate + N-(L-Arginino)succinate (R01954, EC 6.3.4.5). Catalysed by argininosuccinate synthase: Bun01g_03000.
Step 8: N-(L-Arginino)succinate => L-Arginine + Fumarate. N-(L-Arginino)succinate <=> Fumarate + L-Arginine (R01086, EC 4.3.2.1). Catalysed by argininosuccinate lyase: argH (Bun01g_03080).

## Reaction sequence 14 (genes listed for only part of it)
Step 1: Phosphoenolpyruvate + D-Erythrose 4-phosphate => 2-Dehydro-3-deoxy-D-arabino-heptonate 7-phosphate. Reaction R01826. No gene is listed for this step.
Step 2: 2-Dehydro-3-deoxy-D-arabino-heptonate 7-phosphate => 3-Dehydroquinate. 2-Dehydro-3-deoxy-D-arabino-heptonate 7-phosphate <=> 3-Dehydroquinate + Orthophosphate (R03083, EC 4.2.3.4). Catalysed by 3-dehydroquinate synthase: Bun01g_15190.
Step 3: 3-Dehydroquinate => 3-Dehydroshikimate. 3-Dehydroquinate <=> 3-Dehydroshikimate + H2O (R03084, EC 4.2.1.10). Catalysed by 3-dehydroquinate dehydratase II: aroQ (Bun01g_05610).
Step 4: 3-Dehydroshikimate => Shikimate. Reaction R02413. No gene is listed for this step.
Step 5: Shikimate => Shikimate 3-phosphate. ATP + Shikimate <=> ADP + Shikimate 3-phosphate (R02412, EC 2.7.1.71). Catalysed by shikimate kinase: aroK (Bun01g_10080).
Step 6: Shikimate 3-phosphate => 5-O-(1-Carboxyvinyl)-3-phosphoshikimate. Phosphoenolpyruvate + Shikimate 3-phosphate <=> Orthophosphate + 5-O-(1-Carboxyvinyl)-3-phosphoshikimate (R03460, EC 2.5.1.19). Catalysed by 3-phosphoshikimate 1-carboxyvinyltransferase: aroA (Bun01g_15020).
Step 7: 5-O-(1-Carboxyvinyl)-3-phosphoshikimate => Chorismate. 5-O-(1-Carboxyvinyl)-3-phosphoshikimate <=> Chorismate + Orthophosphate (R01714, EC 4.2.3.5). Catalysed by chorismate synthase: aroC (Bun01g_37830).

## Reaction sequence 15
Step 1: Chorismate <=> Prephenate (R01715, EC 5.4.99.5). Catalysed by chorismate mutase: Bun01g_00840.
Step 2: Prephenate => Phenylpyruvate. Prephenate <=> Phenylpyruvate + H2O + CO2 (R01373, EC 4.2.1.51). Catalysed by prephenate dehydratase: Bun01g_00820.
Step 3: Phenylpyruvate => L-Phenylalanine. L-Phenylalanine + 2-Oxoglutarate <=> Phenylpyruvate + L-Glutamate (R00694, EC 2.6.1.1, 2.6.1.9). Catalysed by aspartate aminotransferase: Bun01g_02040, Bun01g_30160; histidinol-phosphate aminotransferase: hisC_1, hisC_2.

## Reaction sequence 16 (genes listed for only part of it)
Step 1: L-Methionine => S-Adenosyl-L-methionine. Orthophosphate + Diphosphate + S-Adenosyl-L-methionine <=> ATP + L-Methionine + H2O (R00177, EC 2.5.1.6). Catalysed by S-adenosylmethionine synthetase: metK (Bun01g_07600).
Step 2: S-Adenosyl-L-methionine => S-Adenosyl-L-homocysteine. Reaction R10404. No gene is listed for this step.
Step 3: S-Adenosyl-L-homocysteine => S-Ribosyl-L-homocysteine. S-Adenosyl-L-homocysteine + H2O <=> S-Ribosyl-L-homocysteine + Adenine (R00194, EC 3.2.2.9). Catalysed by adenosylhomocysteine nucleosidase: mtnN (Bun01g_05550), Bun01g_19700.
Step 4: S-Ribosyl-L-homocysteine => L-Homocysteine. S-Ribosyl-L-homocysteine <=> (S)-4,5-Dihydroxypentane-2,3-dione + L-Homocysteine (R01291, EC 4.4.1.21). Catalysed by S-ribosylhomocysteine lyase: luxS (Bun01g_05540).
Step 5: L-Homocysteine => L-Cystathionine. Reaction R10305. No gene is listed for this step.
Step 6: L-Cystathionine => L-Cysteine. Reaction R01001. No gene is listed for this step.

## Reaction sequence 17 (genes listed for only part of it)
Step 1: D-Ribulose 5-phosphate + Formaldehyde <=> D-arabino-Hex-3-ulose 6-phosphate. Reaction R05338. No gene is listed for this step.
Step 2: D-arabino-Hex-3-ulose 6-phosphate <=> D-Fructose 6-phosphate. Reaction R05339. No gene is listed for this step.
Step 3: D-Fructose 6-phosphate <=> D-Fructose 1,6-bisphosphate. ATP + D-Fructose 6-phosphate <=> ADP + D-Fructose 1,6-bisphosphate (R00756, EC 2.7.1.11). Catalysed by 6-phosphofructokinase 1: pfkA1 (Bun01g_18480), pfkA2 (Bun01g_37660); ATP-dependent phosphofructokinase / diphosphate-dependent phosphofructokinase: pfkA3 (Bun01g_09680).
Step 4: D-Fructose 1,6-bisphosphate <=> D-Glyceraldehyde 3-phosphate. D-Fructose 1,6-bisphosphate <=> Glycerone phosphate + D-Glyceraldehyde 3-phosphate (R01068, EC 4.1.2.13). Catalysed by fructose-bisphosphate aldolase, class II: Bun01g_20850; fructose-bisphosphate aldolase, class I: Bun01g_18520.

## Further reactions
  N-Succinyl-2-L-amino-6-oxoheptanedioate => N-Succinyl-LL-2,6-diaminoheptanedioate. N-Succinyl-LL-2,6-diaminoheptanedioate + 2-Oxoglutarate <=> N-Succinyl-2-L-amino-6-oxoheptanedioate + L-Glutamate (R04475, EC 2.6.1.17). Catalysed by acetylornithine/N-succinyldiaminopimelate aminotransferase: Bun01g_03030.
  L-2-Amino-6-oxoheptanedioate => meso-2,6-Diaminoheptanedioate. meso-2,6-Diaminoheptanedioate + NADP+ + H2O <=> L-2-Amino-6-oxoheptanedioate + Ammonia + NADPH + H+ (R02755, EC 1.4.1.16). Catalysed by diaminopimelate dehydrogenase: Bun01g_37060.
  N-Acetylornithine => L-Ornithine. N-Acetylornithine + H2O <=> Acetate + L-Ornithine (R00669, EC 3.5.1.16). Catalysed by acetylornithine deacetylase: Bun01g_04290.
  O-Phospho-L-homoserine => L-Threonine. O-Phospho-L-homoserine + H2O <=> L-Threonine + Orthophosphate (R01466, EC 4.2.3.1). Catalysed by threonine synthase: Bun01g_13650.
  3-(4-Hydroxyphenyl)pyruvate => L-Tyrosine. L-Tyrosine + 2-Oxoglutarate <=> 3-(4-Hydroxyphenyl)pyruvate + L-Glutamate (R00734, EC 2.6.1.1, 2.6.1.9). Catalysed by aspartate aminotransferase: Bun01g_02040, Bun01g_30160; histidinol-phosphate aminotransferase: hisC_1, hisC_2.
  L-Arogenate => L-Phenylalanine. L-Arogenate <=> L-Phenylalanine + H2O + CO2 (R00691, EC 4.2.1.51). Catalysed by prephenate dehydratase: Bun01g_00820.
  D-Ribose 5-phosphate => 5-Phospho-alpha-D-ribose 1-diphosphate. ATP + D-Ribose 5-phosphate <=> AMP + 5-Phospho-alpha-D-ribose 1-diphosphate (R01049, EC 2.7.6.1). Catalysed by ribose-phosphate pyrophosphokinase: Bun01g_27100.
  Pyruvate => Oxaloacetate. ATP + Pyruvate + HCO3- <=> ADP + Orthophosphate + Oxaloacetate (R00344, EC 6.4.1.1). Catalysed by pyruvate carboxylase subunit B: Bun01g_18980, Bun01g_24530.
  3-Methyl-2-oxobutanoic acid => alpha-Isopropylmalate. alpha-Isopropylmalate + CoA <=> Acetyl-CoA + 3-Methyl-2-oxobutanoic acid + H2O (R01213, EC 2.3.3.13). Catalysed by 2-isopropylmalate synthase: Bun01g_07360, leuA (Bun01g_17770).
  alpha-Isopropylmalate => (2R,3S)-3-Isopropylmalate. (2R,3S)-3-Isopropylmalate <=> alpha-Isopropylmalate (R10170, EC 4.2.1.33). Catalysed by 3-isopropylmalate/(R)-2-methylmalate dehydratase large subunit: leuC; 3-isopropylmalate/(R)-2-methylmalate dehydratase small subunit: Bun01g_17790.
  (2R,3S)-3-Isopropylmalate => 4-Methyl-2-oxopentanoate. (2R,3S)-3-Isopropylmalate + NAD+ <=> 4-Methyl-2-oxopentanoate + CO2 + NADH + H+ (R10052, EC 1.1.1.85). Catalysed by 3-isopropylmalate dehydrogenase: leuB.
  L-Aspartate <=> Oxaloacetate. L-Aspartate + 2-Oxoglutarate <=> Oxaloacetate + L-Glutamate (R00355, EC 2.6.1.1). Catalysed by aspartate aminotransferase: Bun01g_02040, Bun01g_30160.
  L-Aspartate => L-Alanine. L-Aspartate <=> L-Alanine + CO2 (R00397, EC 4.1.1.12). Catalysed by aspartate 4-decarboxylase: Bun01g_20960.
  L-Aspartate => L-Asparagine. ATP + L-Aspartate + Ammonia <=> AMP + Diphosphate + L-Asparagine (R00483, EC 6.3.1.1). Catalysed by aspartate--ammonia ligase: asnA (Bun01g_38040).
  L-Aspartate => L-Asparagine. ATP + L-Aspartate + L-Glutamine + H2O <=> AMP + Diphosphate + L-Asparagine + L-Glutamate (R00578, EC 6.3.5.4). Catalysed by asparagine synthase (glutamine-hydrolysing): asnB (Bun01g_28900), Bun01g_29640, Bun01g_30710.
  L-Glutamate => L-Glutamine. ATP + L-Glutamate + Ammonia <=> ADP + Orthophosphate + L-Glutamine (R00253, EC 6.3.1.2). Catalysed by glutamine synthetase: Bun01g_29300, Bun01g_31990, glnA (Bun01g_36490).
  L-Glutamine => L-Glutamate. 2 L-Glutamate + NADP+ <=> L-Glutamine + 2-Oxoglutarate + NADPH + H+ (R00114, EC 1.4.1.13). Catalysed by glutamate synthase (NADPH) large chain: Bun01g_28880; glutamate synthase (NADPH) small chain: Bun01g_17370, Bun01g_28890.
  L-Threonine <=> Glycine. L-Threonine <=> Glycine + Acetaldehyde (R00751, EC 4.1.2.48). Catalysed by threonine aldolase: Bun01g_18010.
  Glycine <=> L-Serine. 5,10-Methylenetetrahydrofolate + Glycine + H2O <=> Tetrahydrofolate + L-Serine (R00945, EC 2.1.2.1). Catalysed by glycine hydroxymethyltransferase: glyA (Bun01g_27000).
  L-Serine => Pyruvate. L-Serine <=> Pyruvate + Ammonia (R00220, EC 4.3.1.17). Catalysed by L-serine dehydratase: Bun01g_33120.
  (S)-1-Pyrroline-5-carboxylate => L-Proline. L-Proline + NAD+ <=> (S)-1-Pyrroline-5-carboxylate + NADH + H+ (R01248, EC 1.5.1.2). Catalysed by pyrroline-5-carboxylate reductase: proC.
  O-Phospho-L-serine => L-Cysteine. O-Phospho-L-serine + Hydrogen sulfide <=> L-Cysteine + Orthophosphate (R07274, EC 2.5.1.47). Catalysed by cysteine synthase: Bun01g_06590, Bun01g_17830.
  L-Histidinol => L-Histidine. L-Histidinol + 2 NAD+ + H2O <=> L-Histidine + 2 NADH + 2 H+ (R01158, EC 1.1.1.23). Catalysed by histidinol dehydrogenase: hisD.
  L-Leucine <=> 4-Methyl-2-oxopentanoate. L-Leucine + 2-Oxoglutarate <=> 4-Methyl-2-oxopentanoate + L-Glutamate (R01090, EC 2.6.1.42). Catalysed by branched-chain amino acid aminotransferase: Bun01g_01310.

The pathway described above: Biosynthesis of amino acids - Bacteroides uniformis
KEGG pathway bun01230
Class: Pathway map

## Modules complete in this genome
  Lysine biosynthesis, DAP dehydrogenase pathway, aspartate => lysine (M00526)
  Lysine biosynthesis, DAP aminotransferase pathway, aspartate => lysine (M00527)
  Valine/isoleucine biosynthesis, pyruvate => valine / 2-oxobutanoate => isoleucine (M00019)
  Serine biosynthesis, glycerate-3P => serine (M00020)
  Cysteine biosynthesis, serine => cysteine (M00021)
  Tryptophan biosynthesis, chorismate => tryptophan (M00023)
  Histidine biosynthesis, PRPP => histidine (M00026)
  Citrate cycle, first carbon oxidation, oxaloacetate => 2-oxoglutarate (M00010)
  Glycolysis, core module involving three-carbon compounds (M00002)
  PRPP biosynthesis, ribose-5P => PRPP (M00005)
  Pentose phosphate pathway, non-oxidative phase, fructose-6P => ribose-5P (M00007)
  Proline biosynthesis, glutamate => proline (M00015)
  Isoleucine biosynthesis, pyruvate => 2-oxobutanoate (M00535)
  Leucine biosynthesis, 2-oxoisovalerate => 2-oxoisocaproate (M00432)
